AGORA2 Bifidobacterium adolescentis ATCC 15703: Nucleotide interconversion
Organism: Bifidobacterium adolescentis ATCC 15703
36 reactions and 20 genes.

reaction | equation | compartment | EC | gene rule | PMID
Adenylate Kinase | AMP + ATP <-> 2 ADP | cytosol | 2.7.4.3 | 367928.6.366_17.peg | -
adenylate kinase (dTTP) | AMP + dTTP <-> ADP + dTDP | cytosol | - | 367928.6.366_17.peg | -
adenylate kinase (Inorganic triphosphate) | AMP + triphosphate(5-) <-> ADP + Diphosphate | cytosol | 2.7.4.3 | 367928.17.peg.370 | -
Adentylate Kinase (GTP) | AMP + GTP <-> ADP + GDP | cytosol | 2.7.4.10, 2.7.4.4 | 367928.6.366_17.peg | -
Adenylate Cyclase | ATP -> 3,5-cyclic AMP(1-) + Diphosphate | cytosol | 4.6.1.1 | 367928.17.peg.41 | -
ADPribose Diphosphatase | ADPribose + H2O -> AMP + 2 H+ + alpha-D-Ribose 5-phosphate | cytosol | 3.6.1.13 | 367928.17.peg.729 | -
Adenylosuccinate Synthase | L-aspartate + GTP + IMP -> N6-(1,2-Dicarboxyethyl)-AMP + GDP + 2 H+ + phosphate | cytosol | 6.3.4.4 | 367928.6.60.peg | -
3, 5-Bisphosphate Nucleotidase | H2O + adenosine 3,5-bismonophosphate(4-) -> AMP + phosphate | cytosol | 3.1.3.7, 3.1.3.97 | - | -
CTP Synthase (NH3) | ATP + Ammonium + UTP -> ADP + CTP + 2 H+ + phosphate | cytosol | 6.3.4.2 | 367928.17.peg.761 | -
adenylate kinase (CTP) | AMP + CTP <-> ADP + CDP | cytosol | - | 367928.6.366_17.peg | -
ribonucleoside-triphosphate reductase (CTP) | CTP + Reduced thioredoxin -> dCTP + H2O + Oxidized thioredoxin | cytosol | 1.17.4.2 | 367928.17.peg.1313 | -
adenylate kinase (dCTP) | AMP + dCTP <-> ADP + dCDP | cytosol | - | 367928.6.366_17.peg | -
ATPcytidine 5-Phosphotransferase | ATP + Cytidine -> ADP + CMP + H+ | cytosol | 2.7.1.213, 2.7.1.48 | 367928.17.peg.661 | -
cytidine kinase (GTP) | Cytidine + GTP -> CMP + GDP + H+ | cytosol | 2.7.1.213, 2.7.1.48 | 367928.17.peg.661 | -
UTPcytidine 5-phosphotransferase | Cytidine + UTP -> CMP + H+ + UDP | cytosol | 2.7.1.48 | 367928.17.peg.661 | -
Deoxyguanylate Kinase (dGMP:ATP) | ATP + dGMP <-> ADP + dGDP | cytosol | 2.7.4.12, 2.7.4.13, 2.7.4.8 | 367928.17.peg.580 | -
adenylate kinase (dGTP) | AMP + dGTP <-> ADP + dGDP | cytosol | - | 367928.6.366_17.peg | -
Guanosine ribohydrolase | Guanosine + H2O -> Guanine + D-ribose | cytosol | 3.2.2.1 | 367928.17.peg.1592 or 367928.17.peg.1244 | -
IMP Dehydrogenase | H2O + IMP + NAD+ -> H+ + NADH + Xanthosine 5-phosphate | cytosol | 1.1.1.205 | 367928.6.231_19.peg or 367928.6.742_19.peg | -
GMP Synthase | ATP + L-glutamine + H2O + Xanthosine 5-phosphate -> AMP + L-glutamate + GMP + 2 H+ + Diphosphate | cytosol | 6.3.5.2 | 367928.6.482_17.peg or 367928.6.844_17.peg | -
Guanylate Kinase (GMP:ATP) | ATP + GMP <-> ADP + GDP | cytosol | 2.7.4.8 | 367928.17.peg.580 | -
guanylate kinase (GMPdATP) | dATP + GMP <-> dADP + GDP | cytosol | 2.7.4.8 | 367928.17.peg.580 | -
adenylate kinase (dATP) | AMP + dATP <-> ADP + dADP | cytosol | - | 367928.6.366_17.peg | -
ATP:AMP Phosphotransferase Ec:2.7.4.11 | ATP + dAMP(2-) <-> ADP + dADP | cytosol | 2.7.4.11 | 367928.17.peg.370 | -
Inosine hydrolase | H2O + Inosine -> Hypoxanthine + D-ribose | cytosol | 3.2.2.8 | 367928.17.peg.1592 or 367928.17.peg.1244 | -
ribonucleoside-triphosphate reductase (ATP) | ATP + Reduced thioredoxin -> dATP + H2O + Oxidized thioredoxin | cytosol | 1.17.4.2 | 367928.17.peg.1313 | -
ribonucleoside-triphosphate reductase (GTP) | GTP + Reduced thioredoxin -> dGTP + H2O + Oxidized thioredoxin | cytosol | 1.17.4.2 | 367928.17.peg.1313 | -
ribonucleoside-triphosphate reductase (UTP) | Reduced thioredoxin + UTP -> dUTP + H2O + Oxidized thioredoxin | cytosol | 1.17.4.2 | 367928.17.peg.1313 | -
adenylate kinase (dUTP) | AMP + dUTP <-> ADP + dUDP | cytosol | - | 367928.6.366_17.peg | -
ATP:dUMP Phosphotransferase | ATP + dUMP <-> ADP + dUDP | cytosol | 3.2.1.18 | 367928.17.peg.841 | -
Sulfate Adenylyltransferase | ATP + H+ + sulfate -> 5-adenylyl sulfate(2-) + Diphosphate | cytosol | 2.7.7.4 | 367928.6.88_11.peg or 367928.6.89_4.peg | -
Thymidylate Synthase | dUMP + 5,10-Methylenetetrahydrofolate -> 7,8-Dihydrofolate + dTMP | cytosol | 2.1.1.45 | 367928.6.416_20.peg | -
DTMP Kinase | ATP + dTMP -> ADP + dTDP | cytosol | 2.7.4.12, 2.7.4.13, 2.7.4.9 | 367928.17.peg.178 | -
UMP Kinase | ATP + UMP <-> ADP + UDP | cytosol | 2.7.4.14, 2.7.4.22, 2.7.4.4 | 367928.17.peg.841 | -
Uridine triphosphate:AMP phosphotransferase | AMP + UTP <-> ADP + UDP | cytosol | 2.7.4.10 | 367928.6.366_17.peg | -
Xanthosine hydrolase | H2O + xanthosine -> D-ribose + Xanthine | cytosol | 3.2.2.8 | 367928.17.peg.1592 or 367928.17.peg.1244 | -